Biosynthesis of cofactors - Arcobacter roscoffensis
KEGG pathway aros01240
Organism: Arcobacter roscoffensis (Prokaryotes > Bacteria > Campylobacterota > Arcobacter)
Projected from a reference pathway through KEGG orthologs, so not all of it need apply to this organism.
Class: Pathway map

Heme biosynthesis, plants and bacteria, glutamate => heme (module M00121, complete in this genome):
1) L-Glutamate => L-Glutamyl-tRNA(Glu). tRNA(Glu) + L-Glutamate + ATP <=> L-Glutamyl-tRNA(Glu) + Diphosphate + AMP (R05578, EC 6.1.1.17). Catalysed by glutamyl-tRNA synthetase: gltX (NJU99_00535), gltX (NJU99_07855).
2) L-Glutamyl-tRNA(Glu) => (S)-4-Amino-5-oxopentanoate. L-Glutamyl-tRNA(Glu) + NADPH + H+ <=> (S)-4-Amino-5-oxopentanoate + tRNA(Glu) + NADP+ (R04109, EC 1.2.1.70). Catalysed by glutamyl-tRNA reductase: hemA (NJU99_02660).
3) (S)-4-Amino-5-oxopentanoate => 5-Aminolevulinate. 5-Aminolevulinate <=> (S)-4-Amino-5-oxopentanoate (R02272, EC 5.4.3.8). Catalysed by glutamate-1-semialdehyde 2,1-aminomutase: hemL (NJU99_06515).
4) 5-Aminolevulinate => Porphobilinogen. 2 5-Aminolevulinate <=> Porphobilinogen + 2 H2O (R00036, EC 4.2.1.24). Catalysed by porphobilinogen synthase: hemB (NJU99_07710).
5) Porphobilinogen => Hydroxymethylbilane. 4 Porphobilinogen + H2O <=> Hydroxymethylbilane + 4 Ammonia (R00084, EC 2.5.1.61). Catalysed by hydroxymethylbilane synthase: hemC (NJU99_12965).
6) Hydroxymethylbilane => Uroporphyrinogen III. Hydroxymethylbilane <=> Uroporphyrinogen III + H2O (R03165, EC 4.2.1.75). Catalysed by uroporphyrinogen-III synthase: NJU99_07990.
7) Uroporphyrinogen III => Coproporphyrinogen III. Uroporphyrinogen III <=> Coproporphyrinogen III + 4 CO2 (R03197, EC 4.1.1.37). Catalysed by uroporphyrinogen decarboxylase: hemE (NJU99_10345).
8) Coproporphyrinogen III => Protoporphyrinogen IX. Coproporphyrinogen III + Oxygen <=> Protoporphyrinogen IX + 2 CO2 + 2 H2O (R03220, EC 1.3.3.3). Catalysed by coproporphyrinogen III oxidase: NJU99_06695. Alternatively: Coproporphyrinogen III + 2 S-Adenosyl-L-methionine <=> Protoporphyrinogen IX + 2 CO2 + 2 L-Methionine + 2 5'-Deoxyadenosine (R06895, EC 1.3.98.3). Catalysed by oxygen-independent coproporphyrinogen III oxidase: hemN (NJU99_07700).
9) Protoporphyrinogen IX => Protoporphyrin. Protoporphyrinogen IX + 3 Acceptor <=> Protoporphyrin + 3 Reduced acceptor (R12605, EC 1.3.99.-). Catalysed by protoporphyrinogen IX oxidase: hemJ (NJU99_00485).
10) Protoporphyrin => Heme. Protoporphyrin + Fe2+ <=> Heme + 2 H+ (R00310, EC 4.98.1.1). Catalysed by protoporphyrin/coproporphyrin ferrochelatase: hemH (NJU99_03550).

Pyrimidine ribonucleotide biosynthesis, UMP => UDP/UTP,CDP/CTP (module M00052, complete in this genome):
1) UMP <=> UDP. ATP + UMP <=> ADP + UDP (R00158, EC 2.7.4.22). Catalysed by uridylate kinase: pyrH (NJU99_04245).
2) UDP <=> UTP. ATP + UDP <=> ADP + UTP (R00156, EC 2.7.4.6). Catalysed by nucleoside-diphosphate kinase: ndk (NJU99_13020).
3) UTP => CTP. ATP + UTP + Ammonia <=> ADP + Orthophosphate + CTP (R00571, EC 6.3.4.2). Catalysed by CTP synthase: NJU99_14480. Alternatively: ATP + UTP + L-Glutamine + H2O <=> ADP + Orthophosphate + CTP + L-Glutamate (R00573, EC 6.3.4.2). Catalysed by CTP synthase: NJU99_14480.
4) CTP <=> CDP. ATP + CDP <=> ADP + CTP (R00570, EC 2.7.4.6). Catalysed by nucleoside-diphosphate kinase: ndk.

NAD biosynthesis, aspartate => quinolinate => NAD (module M00115, complete in this genome):
1) L-Aspartate => Iminoaspartate. L-Aspartate + Oxygen <=> Iminoaspartate + Hydrogen peroxide (R00481, EC 1.4.3.16). Catalysed by L-aspartate oxidase: NJU99_09750.
2) Iminoaspartate => Quinolinate. Quinolinate + 2 H2O + Orthophosphate <=> Iminoaspartate + Glycerone phosphate (R04292, EC 2.5.1.72). Catalysed by quinolinate synthase: nadA (NJU99_01875).
3) Quinolinate => Nicotinate D-ribonucleotide. Nicotinate D-ribonucleotide + Diphosphate + CO2 <=> Quinolinate + 5-Phospho-alpha-D-ribose 1-diphosphate (R03348, EC 2.4.2.19). Catalysed by nicotinate-nucleotide pyrophosphorylase (carboxylating): nadC (NJU99_01880).
4) Nicotinate D-ribonucleotide => Deamino-NAD+. ATP + Nicotinate D-ribonucleotide <=> Diphosphate + Deamino-NAD+ (R03005, EC 2.7.7.18). Catalysed by nicotinate-nucleotide adenylyltransferase: nadD (NJU99_01495).
5) Deamino-NAD+ => NAD+. ATP + Deamino-NAD+ + Ammonia <=> AMP + Diphosphate + NAD+ (R00189, EC 6.3.1.5). Catalysed by NAD+ synthase: NJU99_08385.

Pantothenate biosynthesis, valine/L-aspartate => pantothenate (module M00119, complete in this genome):
1) L-Valine <=> 3-Methyl-2-oxobutanoic acid. L-Valine + 2-Oxoglutarate <=> 3-Methyl-2-oxobutanoic acid + L-Glutamate (R01214, EC 2.6.1.42). Catalysed by branched-chain amino acid aminotransferase: NJU99_00995.
2) 3-Methyl-2-oxobutanoic acid => 2-Dehydropantoate. 5,10-Methylenetetrahydrofolate + 3-Methyl-2-oxobutanoic acid + H2O <=> Tetrahydrofolate + 2-Dehydropantoate (R01226, EC 2.1.2.11). Catalysed by 3-methyl-2-oxobutanoate hydroxymethyltransferase: panB (NJU99_11785).
3) 2-Dehydropantoate => (R)-Pantoate. (R)-Pantoate + NADP+ <=> 2-Dehydropantoate + NADPH + H+ (R02472, EC 1.1.1.169). Catalysed by 2-dehydropantoate 2-reductase: NJU99_01560, NJU99_01675.
4) New starting compound: L-Aspartate => beta-Alanine. L-Aspartate <=> beta-Alanine + CO2 (R00489, EC 4.1.1.11). Catalysed by aspartate 1-decarboxylase: NJU99_02960.
5) (R)-Pantoate + beta-Alanine => Pantothenate. ATP + (R)-Pantoate + beta-Alanine <=> AMP + Diphosphate + Pantothenate (R02473, EC 6.3.2.1). Catalysed by pantoate--beta-alanine ligase: panC (NJU99_13510).

Coenzyme A biosynthesis, pantothenate => CoA (module M00120, complete in this genome):
1) Pantothenate => D-4'-Phosphopantothenate. ATP + Pantothenate <=> ADP + D-4'-Phosphopantothenate (R03018, EC 2.7.1.33). Catalysed by type III pantothenate kinase: NJU99_02170.
2) D-4'-Phosphopantothenate => (R)-4'-Phosphopantothenoyl-L-cysteine. CTP + D-4'-Phosphopantothenate + L-Cysteine <=> CMP + Diphosphate + (R)-4'-Phosphopantothenoyl-L-cysteine (R04231, EC 6.3.2.5). Catalysed by phosphopantothenoylcysteine decarboxylase / phosphopantothenate---cysteine ligase: coaBC (NJU99_14030).
3) (R)-4'-Phosphopantothenoyl-L-cysteine => Pantetheine 4'-phosphate. (R)-4'-Phosphopantothenoyl-L-cysteine <=> Pantetheine 4'-phosphate + CO2 (R03269, EC 4.1.1.36). Catalysed by phosphopantothenoylcysteine decarboxylase / phosphopantothenate---cysteine ligase: coaBC.
4) Pantetheine 4'-phosphate => Dephospho-CoA. ATP + Pantetheine 4'-phosphate <=> Diphosphate + Dephospho-CoA (R03035, EC 2.7.7.3). Catalysed by pantetheine-phosphate adenylyltransferase: coaD (NJU99_09395).
5) Dephospho-CoA => CoA. ATP + Dephospho-CoA <=> ADP + CoA (R00130, EC 2.7.1.24). Catalysed by dephospho-CoA kinase: coaE (NJU99_00865).

Biotin biosynthesis, pimeloyl-ACP/CoA => biotin (module M00123, complete in this genome):
1) Pimeloyl-[acyl-carrier protein] => 8-Amino-7-oxononanoate. Pimeloyl-[acyl-carrier protein] + L-Alanine <=> 8-Amino-7-oxononanoate + Acyl-carrier protein + CO2 (R10124, EC 2.3.1.47). Catalysed by 8-amino-7-oxononanoate synthase: NJU99_13160.
2) New starting compound: Pimeloyl-CoA => 8-Amino-7-oxononanoate. Pimeloyl-CoA + L-Alanine <=> 8-Amino-7-oxononanoate + CoA + CO2 (R03210, EC 2.3.1.47). Catalysed by 8-amino-7-oxononanoate synthase: NJU99_13160.
3) 8-Amino-7-oxononanoate => 7,8-Diaminononanoate. S-Adenosyl-L-methionine + 8-Amino-7-oxononanoate <=> S-Adenosyl-4-methylthio-2-oxobutanoate + 7,8-Diaminononanoate (R03231, EC 2.6.1.62). Catalysed by adenosylmethionine---8-amino-7-oxononanoate aminotransferase: bioA (NJU99_11440).
4) 7,8-Diaminononanoate => Dethiobiotin. ATP + 7,8-Diaminononanoate + CO2 <=> ADP + Orthophosphate + Dethiobiotin (R03182, EC 6.3.3.3). Catalysed by dethiobiotin synthetase: bioD (NJU99_11895).
5) Dethiobiotin => Biotin. Dethiobiotin + Sulfur donor + 2 S-Adenosyl-L-methionine + 2 e- + 2 H+ <=> Biotin + 2 L-Methionine + 2 5'-Deoxyadenosine (R01078, EC 2.8.1.6). Catalysed by biotin synthase: NJU99_14250.

Molybdenum cofactor biosynthesis, GTP => molybdenum cofactor (module M00880, complete in this genome):
1) GTP => (8S)-3',8-Cyclo-7,8-dihydroguanosine 5'-triphosphate. GTP + S-Adenosyl-L-methionine + Reduced acceptor <=> (8S)-3',8-Cyclo-7,8-dihydroguanosine 5'-triphosphate + 5'-Deoxyadenosine + L-Methionine + Acceptor (R09394, EC 4.1.99.22). Catalysed by GTP 3',8-cyclase: moaA (NJU99_02405).
2) (8S)-3',8-Cyclo-7,8-dihydroguanosine 5'-triphosphate => Precursor Z. (8S)-3',8-Cyclo-7,8-dihydroguanosine 5'-triphosphate + H2O <=> Precursor Z + Diphosphate (R11372, EC 4.6.1.17). Catalysed by cyclic pyranopterin monophosphate synthase: moaC (NJU99_14540).
3) Precursor Z => Molybdopterin. Precursor Z + 2 Thiocarboxy-[sulfur-carrier protein] <=> Molybdopterin + 2 Sulfur-carrier protein (R09395, EC 2.8.1.12). Catalysed by molybdopterin synthase catalytic subunit: NJU99_12490.
4) Molybdopterin => Adenylated molybdopterin. ATP + Molybdopterin <=> Diphosphate + Adenylated molybdopterin (R09726, EC 2.7.7.75). Catalysed by molybdopterin adenylyltransferase: mog (NJU99_06875).
5) Adenylated molybdopterin => Molybdoenzyme molybdenum cofactor. Adenylated molybdopterin + Molybdate <=> Molybdoenzyme molybdenum cofactor + AMP + H2O (R09735, EC 2.10.1.1). Catalysed by molybdopterin molybdotransferase: NJU99_02010, NJU99_05925, NJU99_08085.

Menaquinone biosynthesis, modified futalosine pathway (module M00931, complete in this genome):
1) Chorismate => 3-[(1-Carboxyvinyl)oxy]benzoate. Chorismate <=> 3-[(1-Carboxyvinyl)oxy]benzoate + H2O (R10666, EC 4.2.1.151). Catalysed by chorismate dehydratase: NJU99_12500.
2) 3-[(1-Carboxyvinyl)oxy]benzoate => 6-Amino-6-deoxyfutalosine. S-Adenosyl-L-methionine + 3-[(1-Carboxyvinyl)oxy]benzoate + H2O <=> 6-Amino-6-deoxyfutalosine + L-Methionine + HCO3- (R10667, EC 2.5.1.120). Catalysed by aminodeoxyfutalosine synthase: mqnE (NJU99_13175).
3) 6-Amino-6-deoxyfutalosine => Dehypoxanthine futalosine. 6-Amino-6-deoxyfutalosine + H2O <=> Dehypoxanthine futalosine + Adenine (R10668, EC 3.2.2.30). Catalysed by adenosylhomocysteine/aminodeoxyfutalosine nucleosidase: NJU99_11165.
4) Dehypoxanthine futalosine => Cyclic dehypoxanthine futalosine. Dehypoxanthine futalosine + S-Adenosyl-L-methionine <=> Cyclic dehypoxanthine futalosine + 5'-Deoxyadenosine + L-Methionine (R08588, EC 1.21.98.1). Catalysed by cyclic dehypoxanthinyl futalosine synthase: NJU99_07865.
5) Cyclic dehypoxanthine futalosine => 1,4-Dihydroxy-6-naphthoate. Cyclic dehypoxanthine futalosine <=> 1,4-Dihydroxy-6-naphthoate + Glycerone (R08589, EC 4.1.99.29). Catalysed by 5,8-dihydroxy-2-naphthoate synthase: NJU99_14270.

Adenine ribonucleotide biosynthesis, IMP => ADP,ATP (module M00049, complete in this genome):
1) IMP => N6-(1,2-Dicarboxyethyl)-AMP. GTP + IMP + L-Aspartate <=> GDP + Orthophosphate + N6-(1,2-Dicarboxyethyl)-AMP (R01135, EC 6.3.4.4). Catalysed by adenylosuccinate synthase: NJU99_00925.
2) N6-(1,2-Dicarboxyethyl)-AMP => AMP. N6-(1,2-Dicarboxyethyl)-AMP <=> Fumarate + AMP (R01083, EC 4.3.2.2). Catalysed by adenylosuccinate lyase: purB (NJU99_00070).
3) AMP => ADP. ATP + AMP <=> 2 ADP (R00127, EC 2.7.4.3). Catalysed by adenylate kinase: NJU99_04825, NJU99_06635.
4) ADP => ATP. ATP + NDP <=> ADP + Nucleoside triphosphate (R00331, EC 2.7.4.6). Catalysed by nucleoside-diphosphate kinase: ndk.

Pimeloyl-ACP biosynthesis, BioC-BioH pathway, malonyl-ACP => pimeloyl-ACP (module M00572, partly present):
1) Malonyl-[acyl-carrier protein] => Malonyl-[acp] methyl ester. S-Adenosyl-L-methionine + Malonyl-[acyl-carrier protein] <=> S-Adenosyl-L-homocysteine + Malonyl-[acp] methyl ester (R09543, EC 2.1.1.197). Catalysed by malonyl-CoA O-methyltransferase: NJU99_14605.
2) Malonyl-[acp] methyl ester => 3-Ketoglutaryl-[acp] methyl ester. Malonyl-[acp] methyl ester + Malonyl-[acyl-carrier protein] <=> 3-Ketoglutaryl-[acp] methyl ester + CO2 + Acyl-carrier protein (R10115, EC 2.3.1.179). Catalysed by 3-oxoacyl-[acyl-carrier-protein] synthase II: NJU99_01980.
3) 3-Ketoglutaryl-[acp] methyl ester => 3-Hydroxyglutaryl-[acp] methyl ester. 3-Ketoglutaryl-[acp] methyl ester + NADPH + H+ <=> 3-Hydroxyglutaryl-[acp] methyl ester + NADP+ (R10116, EC 1.1.1.100). Catalysed by 3-oxoacyl-[acyl-carrier protein] reductase: fabG (NJU99_01990), NJU99_03805.
4) 3-Hydroxyglutaryl-[acp] methyl ester => Enoylglutaryl-[acp] methyl ester. 3-Hydroxyglutaryl-[acp] methyl ester <=> Enoylglutaryl-[acp] methyl ester + H2O (R10117, EC 4.2.1.59). Catalysed by 3-hydroxyacyl-[acyl-carrier-protein] dehydratase: fabZ (NJU99_14410).
5) Enoylglutaryl-[acp] methyl ester => Glutaryl-[acp] methyl ester. Enoylglutaryl-[acp] methyl ester + NADPH + H+ <=> Glutaryl-[acp] methyl ester + NADP+ (R10118, EC 1.3.1.10). Catalysed by enoyl-[acyl-carrier protein] reductase I: fabI (NJU99_01515).
6) Glutaryl-[acp] methyl ester => 3-Ketopimeloyl-[acp] methyl ester. Glutaryl-[acp] methyl ester + Malonyl-[acyl-carrier protein] <=> 3-Ketopimeloyl-[acp] methyl ester + CO2 + Acyl-carrier protein (R10119, EC 2.3.1.179). Catalysed by 3-oxoacyl-[acyl-carrier-protein] synthase II: NJU99_01980.
7) 3-Ketopimeloyl-[acp] methyl ester => 3-Hydroxypimeloyl-[acp] methyl ester. 3-Ketopimeloyl-[acp] methyl ester + NADPH + H+ <=> 3-Hydroxypimeloyl-[acp] methyl ester + NADP+ (R10120, EC 1.1.1.100). Catalysed by 3-oxoacyl-[acyl-carrier protein] reductase: fabG, NJU99_03805.
8) 3-Hydroxypimeloyl-[acp] methyl ester => Enoylpimeloyl-[acp] methyl ester. 3-Hydroxypimeloyl-[acp] methyl ester <=> Enoylpimeloyl-[acp] methyl ester + H2O (R10121, EC 4.2.1.59). Catalysed by 3-hydroxyacyl-[acyl-carrier-protein] dehydratase: fabZ.
9) Enoylpimeloyl-[acp] methyl ester => Pimeloyl-[acyl-carrier protein] methyl ester. Enoylpimeloyl-[acp] methyl ester + NADPH + H+ <=> Pimeloyl-[acyl-carrier protein] methyl ester + NADP+ (R10122, EC 1.3.1.10). Catalysed by enoyl-[acyl-carrier protein] reductase I: fabI.
10) Pimeloyl-[acyl-carrier protein] methyl ester => Pimeloyl-[acyl-carrier protein]. Reaction R09725. No gene is listed for this step.

Riboflavin biosynthesis, plants and bacteria, GTP => riboflavin/FMN/FAD (module M00125, partly present):
1) GTP => 2,5-Diamino-6-(5-phospho-D-ribosylamino)pyrimidin-4(3H)-one. GTP + 4 H2O <=> Formate + 2,5-Diamino-6-(5-phospho-D-ribosylamino)pyrimidin-4(3H)-one + 2 Orthophosphate (R00425, EC 3.5.4.25). Catalysed by GTP cyclohydrolase II: ribA (NJU99_05615), ribA (NJU99_07715); 3,4-dihydroxy 2-butanone 4-phosphate synthase / GTP cyclohydrolase II: NJU99_07775.
2) 2,5-Diamino-6-(5-phospho-D-ribosylamino)pyrimidin-4(3H)-one => 5-Amino-6-(5'-phosphoribosylamino)uracil. 2,5-Diamino-6-(5-phospho-D-ribosylamino)pyrimidin-4(3H)-one + H2O <=> 5-Amino-6-(5'-phosphoribosylamino)uracil + Ammonia (R03459, EC 3.5.4.26). Catalysed by diaminohydroxyphosphoribosylaminopyrimidine deaminase / 5-amino-6-(5-phosphoribosylamino)uracil reductase: ribD (NJU99_01930).
3) 5-Amino-6-(5'-phosphoribosylamino)uracil => 5-Amino-6-(5'-phospho-D-ribitylamino)uracil. 5-Amino-6-(5'-phospho-D-ribitylamino)uracil + NADP+ <=> 5-Amino-6-(5'-phosphoribosylamino)uracil + NADPH + H+ (R03458, EC 1.1.1.193). Catalysed by diaminohydroxyphosphoribosylaminopyrimidine deaminase / 5-amino-6-(5-phosphoribosylamino)uracil reductase: ribD.
4) 5-Amino-6-(5'-phospho-D-ribitylamino)uracil => 5-Amino-6-(1-D-ribitylamino)uracil. Reaction R07280. No gene is listed for this step.
5) New starting compound: D-Ribulose 5-phosphate => L-3,4-Dihydroxybutan-2-one 4-phosphate. D-Ribulose 5-phosphate <=> L-3,4-Dihydroxybutan-2-one 4-phosphate + Formate (R07281, EC 4.1.99.12). Catalysed by 3,4-dihydroxy 2-butanone 4-phosphate synthase / GTP cyclohydrolase II: NJU99_07775.
6) 5-Amino-6-(1-D-ribitylamino)uracil + L-3,4-Dihydroxybutan-2-one 4-phosphate => 6,7-Dimethyl-8-(D-ribityl)lumazine. 5-Amino-6-(1-D-ribitylamino)uracil + L-3,4-Dihydroxybutan-2-one 4-phosphate <=> 6,7-Dimethyl-8-(D-ribityl)lumazine + 2 H2O + Orthophosphate (R04457, EC 2.5.1.78). Catalysed by 6,7-dimethyl-8-ribityllumazine synthase: ribH (NJU99_10850).
7) 6,7-Dimethyl-8-(D-ribityl)lumazine => Riboflavin. 2 6,7-Dimethyl-8-(D-ribityl)lumazine <=> Riboflavin + 5-Amino-6-(1-D-ribitylamino)uracil (R00066, EC 2.5.1.9). Catalysed by riboflavin synthase: NJU99_14435.
8) Riboflavin => FMN. ATP + Riboflavin <=> ADP + FMN (R00549, EC 2.7.1.26). Catalysed by riboflavin kinase / FMN adenylyltransferase: NJU99_10970.
9) FMN => FAD. ATP + FMN <=> Diphosphate + FAD (R00161, EC 2.7.7.2). Catalysed by riboflavin kinase / FMN adenylyltransferase: NJU99_10970.

Cobalamin biosynthesis, cobyrinate a,c-diamide => cobalamin (module M00122, partly present):
1) Cob(II)yrinate a,c diamide => Adenosyl cobyrinate a,c diamide. Reaction R12184. No gene is listed for this step.
2) Adenosyl cobyrinate a,c diamide => Adenosyl cobyrinate hexaamide. Adenosyl cobyrinate a,c diamide + 4 L-Glutamine + 4 ATP + 4 H2O <=> Adenosyl cobyrinate hexaamide + 4 L-Glutamate + 4 Orthophosphate + 4 ADP (R05225, EC 6.3.5.10). Catalysed by adenosylcobyric acid synthase: NJU99_13850.
3) Adenosyl cobyrinate hexaamide => Adenosyl cobinamide. ATP + Adenosyl cobyrinate hexaamide + (R)-1-Aminopropan-2-ol <=> ADP + Orthophosphate + Adenosyl cobinamide (R07302, EC 6.3.1.10). Catalysed by adenosylcobinamide-phosphate synthase: cbiB (NJU99_13845).
4) Adenosyl cobinamide => Adenosyl cobinamide phosphate. Adenosyl cobinamide + ATP <=> Adenosyl cobinamide phosphate + ADP (R05221, EC 2.7.1.156). Catalysed by adenosylcobinamide kinase / adenosylcobinamide-phosphate guanylyltransferase: NJU99_13915. Alternatively: Adenosyl cobinamide + GTP <=> Adenosyl cobinamide phosphate + GDP (R06558, EC 2.7.1.156). Catalysed by adenosylcobinamide kinase / adenosylcobinamide-phosphate guanylyltransferase: NJU99_13915.
  Alternative to steps 3-4: Adenosyl cobyrinate hexaamide => Adenosyl cobinamide phosphate. Adenosyl cobyrinate hexaamide + D-1-Aminopropan-2-ol O-phosphate + ATP <=> Adenosyl cobinamide phosphate + ADP + Orthophosphate (R06529, EC 6.3.1.10). Catalysed by adenosylcobinamide-phosphate synthase: cbiB.
5) Adenosyl cobinamide phosphate => Adenosine-GDP-cobinamide. Adenosyl cobinamide phosphate + GTP <=> Adenosine-GDP-cobinamide + Diphosphate (R05222, EC 2.7.7.62). Catalysed by adenosylcobinamide kinase / adenosylcobinamide-phosphate guanylyltransferase: NJU99_13915.
6) New starting compound: Dimethylbenzimidazole => N1-(5-Phospho-alpha-D-ribosyl)-5,6-dimethylbenzimidazole. Reaction R04148. No gene is listed for this step.
7) N1-(5-Phospho-alpha-D-ribosyl)-5,6-dimethylbenzimidazole => alpha-Ribazole. Reaction R04594. No gene is listed for this step.
8) Adenosine-GDP-cobinamide + alpha-Ribazole => Cobamide coenzyme. Cobamide coenzyme + GMP <=> Adenosine-GDP-cobinamide + alpha-Ribazole (R05223, EC 2.7.8.26). Catalysed by adenosylcobinamide-GDP ribazoletransferase: NJU99_13910.

Tetrahydrofolate biosynthesis, mediated by ribA and trpF, GTP => THF (module M00840, partly present):
1) GTP => 2,5-Diamino-6-(5-phospho-D-ribosylamino)pyrimidin-4(3H)-one. Reaction R00425 (ribA, NJU99_07775), as in step 1 of module M00125.
2) 2,5-Diamino-6-(5-phospho-D-ribosylamino)pyrimidin-4(3H)-one => Dihydroneopterin phosphate. Reaction R11072. No gene is listed for this step.
3) Dihydroneopterin phosphate => 7,8-Dihydroneopterin. Reaction R04621. No gene is listed for this step.
4) 7,8-Dihydroneopterin => 6-(Hydroxymethyl)-7,8-dihydropterin. 7,8-Dihydroneopterin <=> Glycolaldehyde + 6-(Hydroxymethyl)-7,8-dihydropterin (R03504, EC 4.1.2.25). Catalysed by 7,8-dihydroneopterin aldolase/epimerase/oxygenase: NJU99_01865.
5) 6-(Hydroxymethyl)-7,8-dihydropterin => 6-Hydroxymethyl-7,8-dihydropterin diphosphate. ATP + 6-(Hydroxymethyl)-7,8-dihydropterin <=> AMP + 6-Hydroxymethyl-7,8-dihydropterin diphosphate (R03503, EC 2.7.6.3). Catalysed by 2-amino-4-hydroxy-6-hydroxymethyldihydropteridine diphosphokinase: folK (NJU99_03260).
6) From the product of step 4: 6-(Hydroxymethyl)-7,8-dihydropterin => Dihydropteroate. 6-(Hydroxymethyl)-7,8-dihydropterin + 4-Aminobenzoate <=> Dihydropteroate + H2O (R03066, EC 2.5.1.15). Catalysed by dihydropteroate synthase: folP (NJU99_07880).
7) From the product of step 5: 6-Hydroxymethyl-7,8-dihydropterin diphosphate => Dihydropteroate. 6-Hydroxymethyl-7,8-dihydropterin diphosphate + 4-Aminobenzoate <=> Diphosphate + Dihydropteroate (R03067, EC 2.5.1.15). Catalysed by dihydropteroate synthase: folP.
8) Dihydropteroate => Dihydrofolate. ATP + Dihydropteroate + L-Glutamate <=> ADP + Orthophosphate + Dihydrofolate (R02237, EC 6.3.2.12, 6.3.2.17). Catalysed by dihydrofolate synthase / folylpolyglutamate synthase: NJU99_02740.
9) Dihydrofolate <=> Tetrahydrofolate. Tetrahydrofolate + NAD+ <=> Dihydrofolate + NADH + H+ (R00936, EC 1.5.1.3). Catalysed by dihydrofolate reductase: NJU99_12895. Alternatively: Tetrahydrofolate + NADP+ <=> Dihydrofolate + NADPH + H+ (R00939, EC 1.5.1.3). Catalysed by dihydrofolate reductase: NJU99_12895.

Thiamine biosynthesis, prokaryotes, AIR (+ DXP/tyrosine) => TMP/TPP (module M00127, partly present):
1) Sulfur-carrier protein => Adenylyl-[sulfur-carrier protein]. Reaction R07459. No gene is listed for this step.
2) Adenylyl-[sulfur-carrier protein] => Thiocarboxy-[sulfur-carrier protein]. [Enzyme]-S-sulfanylcysteine + Adenylyl-[sulfur-carrier protein] + Reduced acceptor <=> AMP + Thiocarboxy-[sulfur-carrier protein] + [Enzyme]-cysteine + Acceptor (R07461, EC 2.8.1.4). Catalysed by tRNA uracil 4-sulfurtransferase: thiI (NJU99_07135).
3) New starting compound: L-Tyrosine => Iminoglycine. Reaction R10246. No gene is listed for this step.
4) 1-Deoxy-D-xylulose 5-phosphate + Iminoglycine + Thiocarboxy-[sulfur-carrier protein] => 2-[(2R,5Z)-2-Carboxy-4-methylthiazol-5(2H)-ylidene]ethyl phosphate. 1-Deoxy-D-xylulose 5-phosphate + Iminoglycine + Thiocarboxy-[sulfur-carrier protein] <=> 2-[(2R,5Z)-2-Carboxy-4-methylthiazol-5(2H)-ylidene]ethyl phosphate + Sulfur-carrier protein + 2 H2O (R10247, EC 2.8.1.10). Catalysed by thiazole synthase: NJU99_01345.
5) 2-[(2R,5Z)-2-Carboxy-4-methylthiazol-5(2H)-ylidene]ethyl phosphate => 2-(2-Carboxy-4-methylthiazol-5-yl)ethyl phosphate. Reaction R09977. No gene is listed for this step.
6) New starting compound: Aminoimidazole ribotide => 4-Amino-2-methyl-5-(phosphooxymethyl)pyrimidine. Aminoimidazole ribotide + S-Adenosyl-L-methionine <=> 4-Amino-2-methyl-5-(phosphooxymethyl)pyrimidine + 5'-Deoxyadenosine + L-Methionine + Formate + CO (R03472, EC 4.1.99.17). Catalysed by phosphomethylpyrimidine synthase: thiC (NJU99_00960).
7) 4-Amino-2-methyl-5-(phosphooxymethyl)pyrimidine => 4-Amino-5-hydroxymethyl-2-methylpyrimidine diphosphate. ATP + 4-Amino-2-methyl-5-(phosphooxymethyl)pyrimidine <=> ADP + 4-Amino-5-hydroxymethyl-2-methylpyrimidine diphosphate (R04509, EC 2.7.4.7). Catalysed by hydroxymethylpyrimidine/phosphomethylpyrimidine kinase: thiD (NJU99_07545).
8) 4-Amino-5-hydroxymethyl-2-methylpyrimidine diphosphate + 2-(2-Carboxy-4-methylthiazol-5-yl)ethyl phosphate => Thiamin monophosphate. 4-Amino-5-hydroxymethyl-2-methylpyrimidine diphosphate + 2-(2-Carboxy-4-methylthiazol-5-yl)ethyl phosphate <=> Thiamin monophosphate + Diphosphate + CO2 (R10712, EC 2.5.1.3). Catalysed by thiamine-phosphate pyrophosphorylase: NJU99_02065, NJU99_03030, thiE (NJU99_07540).
9) Thiamin monophosphate => Thiamin diphosphate. ATP + Thiamin monophosphate <=> ADP + Thiamin diphosphate (R00617, EC 2.7.4.16). Catalysed by thiamine-monophosphate kinase: NJU99_04570.

De novo pyrimidine biosynthesis, glutamine (+ PRPP) => UMP (module M00051, partly present):
1) L-Glutamine => Carbamoyl phosphate. 2 ATP + L-Glutamine + HCO3- + H2O <=> 2 ADP + Orthophosphate + L-Glutamate + Carbamoyl phosphate (R00575, EC 6.3.5.5). Catalysed by carbamoyl-phosphate synthase large subunit: carB (NJU99_06770); carbamoyl-phosphate synthase small subunit: carA (NJU99_00935).
2) Carbamoyl phosphate => N-Carbamoyl-L-aspartate. Carbamoyl phosphate + L-Aspartate <=> Orthophosphate + N-Carbamoyl-L-aspartate (R01397, EC 2.1.3.2). Catalysed by aspartate carbamoyltransferase catalytic subunit: NJU99_13085.
3) N-Carbamoyl-L-aspartate => (S)-Dihydroorotate. (S)-Dihydroorotate + H2O <=> N-Carbamoyl-L-aspartate (R01993, EC 3.5.2.3). Catalysed by dihydroorotase: pyrC (NJU99_04040), pyrC (NJU99_13590).
4) (S)-Dihydroorotate => Orotate. (S)-Dihydroorotate + Quinone <=> Orotate + Hydroquinone (R01868, EC 1.3.5.2). Catalysed by dihydroorotate dehydrogenase: NJU99_10120.
5) Orotate + 5-Phospho-alpha-D-ribose 1-diphosphate => Orotidine 5'-phosphate. Orotidine 5'-phosphate + Diphosphate <=> Orotate + 5-Phospho-alpha-D-ribose 1-diphosphate (R01870, EC 2.4.2.10). Catalysed by orotate phosphoribosyltransferase: pyrE (NJU99_14625).
6) Orotidine 5'-phosphate => UMP. Orotidine 5'-phosphate <=> UMP + CO2 (R00965, EC 4.1.1.23). Catalysed by orotidine-5'-phosphate decarboxylase: pyrF (NJU99_10840).

Pyridoxal phosphate biosynthesis, erythrose-4P => pyridoxal-P (module M00124, partly present):
1) D-Erythrose 4-phosphate <=> 4-Phospho-D-erythronate. Reaction R01825. No gene is listed for this step.
2) 4-Phospho-D-erythronate <=> 2-Oxo-3-hydroxy-4-phosphobutanoate. Reaction R04210. No gene is listed for this step.
3) 2-Oxo-3-hydroxy-4-phosphobutanoate <=> O-Phospho-4-hydroxy-L-threonine. Reaction R05085. No gene is listed for this step.
4) O-Phospho-4-hydroxy-L-threonine => 2-Amino-3-oxo-4-phosphonooxybutyrate. O-Phospho-4-hydroxy-L-threonine + NAD+ <=> 2-Amino-3-oxo-4-phosphonooxybutyrate + NADH + H+ (R05681, EC 1.1.1.262). Catalysed by 4-hydroxythreonine-4-phosphate dehydrogenase: pdxA (NJU99_04255).
5) 2-Amino-3-oxo-4-phosphonooxybutyrate => 3-Amino-2-oxopropyl phosphate. 2-Amino-3-oxo-4-phosphonooxybutyrate <=> 3-Amino-2-oxopropyl phosphate + CO2 (R07406, EC 1.1.1.262). Catalysed by 4-hydroxythreonine-4-phosphate dehydrogenase: pdxA.
6) 3-Amino-2-oxopropyl phosphate => Pyridoxine phosphate. 3-Amino-2-oxopropyl phosphate + 1-Deoxy-D-xylulose 5-phosphate <=> Pyridoxine phosphate + Orthophosphate + 2 H2O (R05838, EC 2.6.99.2). Catalysed by pyridoxine 5-phosphate synthase: NJU99_04260.
7) Pyridoxine phosphate => Pyridoxal phosphate. Pyridoxine phosphate + Oxygen <=> Hydrogen peroxide + Pyridoxal phosphate (R00278, EC 1.4.3.5). Catalysed by pyridoxamine 5'-phosphate oxidase: pdxH (NJU99_07495).

C1-unit interconversion, prokaryotes (module M00140, partly present):
1) Tetrahydrofolate => 5,10-Methylenetetrahydrofolate. 5,10-Methylenetetrahydrofolate + Glycine + H2O <=> Tetrahydrofolate + L-Serine (R00945, EC 2.1.2.1). Catalysed by glycine hydroxymethyltransferase: NJU99_04275, NJU99_05975.
2) 5,10-Methylenetetrahydrofolate <=> 5,10-Methenyltetrahydrofolate. 5,10-Methylenetetrahydrofolate + NADP+ <=> 5,10-Methenyltetrahydrofolate + NADPH (R01220, EC 1.5.1.5). Catalysed by methylenetetrahydrofolate dehydrogenase (NADP+) / methenyltetrahydrofolate cyclohydrolase: folD (NJU99_04195).
3) 5,10-Methenyltetrahydrofolate <=> 10-Formyltetrahydrofolate. 5,10-Methenyltetrahydrofolate + H2O <=> 10-Formyltetrahydrofolate + H+ (R01655, EC 3.5.4.9). Catalysed by methylenetetrahydrofolate dehydrogenase (NADP+) / methenyltetrahydrofolate cyclohydrolase: folD.
4) 10-Formyltetrahydrofolate => Tetrahydrofolate. Reaction R00943. No gene is listed for this step.

Lipoic acid biosynthesis, plants and bacteria, octanoyl-ACP => dihydrolipoyl-E2/H (module M00881, partly present):
1) Octanoyl-[acp] => [Lipoyl-carrier protein E2]-N6-octanoyl-L-lysine. Reaction R12427. No gene is listed for this step.
2) [Lipoyl-carrier protein E2]-N6-octanoyl-L-lysine => Enzyme N6-(dihydrolipoyl)lysine. [Lipoyl-carrier protein E2]-N6-octanoyl-L-lysine + [Fe-S] cluster scaffold protein carrying a [4Fe-4S]2+ cluster + 2 S-Adenosyl-L-methionine + 2 Reduced [2Fe-2S] ferredoxin + 8 H+ <=> Enzyme N6-(dihydrolipoyl)lysine + [Fe-S] cluster scaffold protein + 2 Hydrogen sulfide + 4 Fe2+ + 2 L-Methionine + 2 5'-Deoxyadenosine + 2 Oxidized [2Fe-2S] ferredoxin (R12423, EC 2.8.1.8). Catalysed by lipoyl synthase: lipA (NJU99_11800).
3) From the substrate of step 1: Octanoyl-[acp] => [Glycine cleavage system H]-N6-octanoyl-L-lysine. Octanoyl-[acp] + Glycine cleavage system H <=> [Glycine cleavage system H]-N6-octanoyl-L-lysine + Acyl-carrier protein (R12428, EC 2.3.1.181). Catalysed by lipoyl(octanoyl) transferase: NJU99_11805.
4) [Glycine cleavage system H]-N6-octanoyl-L-lysine => Dihydrolipoylprotein. [Glycine cleavage system H]-N6-octanoyl-L-lysine + [Fe-S] cluster scaffold protein carrying a [4Fe-4S]2+ cluster + 2 S-Adenosyl-L-methionine + 2 Reduced [2Fe-2S] ferredoxin + 8 H+ <=> Dihydrolipoylprotein + [Fe-S] cluster scaffold protein + 2 Hydrogen sulfide + 4 Fe2+ + 2 L-Methionine + 2 5'-Deoxyadenosine + 2 Oxidized [2Fe-2S] ferredoxin (R12424, EC 2.8.1.8). Catalysed by lipoyl synthase: lipA.

Further reactions:
  Uroporphyrinogen III => Precorrin 2. 2 S-Adenosyl-L-methionine + Uroporphyrinogen III <=> 2 S-Adenosyl-L-homocysteine + Precorrin 2 (R03194, EC 2.1.1.107). Catalysed by uroporphyrin-III C-methyltransferase: cobA (NJU99_02385), cobA (NJU99_03915).
  Cobyrinate => Cob(II)yrinate a,c diamide. Cobyrinate + 2 L-Glutamine + 2 ATP + 2 H2O <=> Cob(II)yrinate a,c diamide + 2 L-Glutamate + 2 ADP + 2 Orthophosphate (R05815, EC 6.3.5.11). Catalysed by cobyrinic acid a,c-diamide synthase: NJU99_08180.
  1,4-Dihydroxy-2-naphthoyl-CoA => 1,4-Dihydroxy-2-naphthoate. 1,4-Dihydroxy-2-naphthoyl-CoA + H2O <=> 1,4-Dihydroxy-2-naphthoate + CoA (R07262, EC 3.1.2.28). Catalysed by 1,4-dihydroxy-2-naphthoyl-CoA hydrolase: NJU99_00335.
  Hydrogenobyrinate => Hydrogenobyrinate a,c diamide. Hydrogenobyrinate + 2 L-Glutamine + 2 ATP + 2 H2O <=> Hydrogenobyrinate a,c diamide + 2 Orthophosphate + 2 L-Glutamate + 2 ADP (R05224, EC 6.3.5.9). Catalysed by cobyrinic acid a,c-diamide synthase: NJU99_08180.
  Demethylmenaquinol => Menaquinol. Demethylmenaquinol + S-Adenosyl-L-methionine <=> Menaquinol + S-Adenosyl-L-homocysteine (R09736, EC 2.1.1.163). Catalysed by demethylmenaquinone methyltransferase / 2-methoxy-6-polyprenyl-1,4-benzoquinol methylase: ubiE (NJU99_02925).
  4-Hydroxybenzoate + all-trans-Polyprenyl diphosphate => 4-Hydroxy-3-polyprenylbenzoate. all-trans-Polyprenyl diphosphate + 4-Hydroxybenzoate <=> 4-Hydroxy-3-polyprenylbenzoate + Diphosphate (R05000, EC 2.5.1.39). Catalysed by 4-hydroxybenzoate polyprenyltransferase: NJU99_00695.
  4-Hydroxy-3-polyprenylbenzoate => 2-Polyprenylphenol. 2-Polyprenylphenol + CO2 <=> 4-Hydroxy-3-polyprenylbenzoate (R04985, EC 4.1.1.98). Catalysed by 4-hydroxy-3-polyprenylbenzoate decarboxylase: NJU99_12595; flavin prenyltransferase: NJU99_09390.
  2-Methoxy-6-all-trans-polyprenyl-1,4-benzoquinol => 5-Methoxy-2-methyl-3-(all-trans-polyprenyl)benzene-1,4-diol. S-Adenosyl-L-methionine + 2-Methoxy-6-all-trans-polyprenyl-1,4-benzoquinol <=> S-Adenosyl-L-homocysteine + 5-Methoxy-2-methyl-3-(all-trans-polyprenyl)benzene-1,4-diol (R09737, EC 2.1.1.201). Catalysed by demethylmenaquinone methyltransferase / 2-methoxy-6-polyprenyl-1,4-benzoquinol methylase: ubiE.
  Coproporphyrin III => Fe-coproporphyrin III. Fe-coproporphyrin III + 2 H+ <=> Coproporphyrin III + Fe2+ (R11329, EC 4.99.1.9). Catalysed by protoporphyrin/coproporphyrin ferrochelatase: hemH.
  D-Mannose 1-phosphate => GDP-mannose. GTP + D-Mannose 1-phosphate <=> Diphosphate + GDP-mannose (R00885, EC 2.7.7.13). Catalysed by mannose-1-phosphate guanylyltransferase: NJU99_14215.
  D-Glucose 1-phosphate => UDP-glucose. UTP + D-Glucose 1-phosphate <=> Diphosphate + UDP-glucose (R00289, EC 2.7.7.9). Catalysed by UTP--glucose-1-phosphate uridylyltransferase: galU (NJU99_04330).
  UDP-glucose => UDP-glucuronate. UDP-glucose + H2O + 2 NAD+ <=> UDP-glucuronate + 2 NADH + 2 H+ (R00286, EC 1.1.1.22). Catalysed by UDPglucose 6-dehydrogenase: NJU99_04350.
  6-Amino-6-deoxyfutalosine => Futalosine. 6-Amino-6-deoxyfutalosine + H2O <=> Futalosine + Ammonia (R10695, EC 3.5.4.40). Catalysed by aminodeoxyfutalosine deaminase: NJU99_03275.
  8-Amino-7-(carboxyamino)nonanoate => Dethiobiotin. 8-Amino-7-(carboxyamino)nonanoate + ATP <=> Dethiobiotin + ADP + Orthophosphate (R12934, EC 6.3.3.3). Catalysed by dethiobiotin synthetase: bioD.
  gamma-L-Glutamyl-L-cysteine => Glutathione. ATP + gamma-L-Glutamyl-L-cysteine + Glycine <=> ADP + Orthophosphate + Glutathione (R00497, EC 6.3.2.3). Catalysed by glutathione synthase: gshB (NJU99_12730).
  Chorismate => 4-Amino-4-deoxychorismate. Chorismate + L-Glutamine <=> 4-Amino-4-deoxychorismate + L-Glutamate (R01716, EC 2.6.1.85). Catalysed by para-aminobenzoate synthetase component I: NJU99_13080.
  4-Amino-4-deoxychorismate => 4-Aminobenzoate. 4-Amino-4-deoxychorismate <=> 4-Aminobenzoate + Pyruvate (R05553, EC 4.1.3.38). Catalysed by 4-amino-4-deoxychorismate lyase: NJU99_13065.
  GTP => 7,8-Dihydroneopterin 3'-triphosphate. GTP + H2O <=> 7,8-Dihydroneopterin 3'-triphosphate + Formate (R00424, EC 3.5.4.16). Catalysed by GTP cyclohydrolase IA: folE (NJU99_11510); GTP cyclohydrolase I: NJU99_12185.
  7,8-Dihydroneopterin 3'-triphosphate => 6-Pyruvoyltetrahydropterin. 7,8-Dihydroneopterin 3'-triphosphate <=> 6-Pyruvoyltetrahydropterin + Triphosphate (R04286, EC 4.2.3.12). Catalysed by 6-pyruvoyltetrahydropterin/6-carboxytetrahydropterin synthase: NJU99_02000.
  4-Methyl-5-(2-phosphooxyethyl)thiazole + 4-Amino-5-hydroxymethyl-2-methylpyrimidine diphosphate => Thiamin monophosphate. 4-Amino-5-hydroxymethyl-2-methylpyrimidine diphosphate + 4-Methyl-5-(2-phosphooxyethyl)thiazole <=> Diphosphate + Thiamin monophosphate (R03223, EC 2.5.1.3). Catalysed by thiamine-phosphate pyrophosphorylase: NJU99_02065, NJU99_03030, thiE.
  NAD+ => NADP+. ATP + NAD+ <=> ADP + NADP+ (R00104, EC 2.7.1.23). Catalysed by NAD+ kinase: NJU99_12285.
  Dihydrofolate <=> Folate. Dihydrofolate + NAD+ <=> Folate + NADH + H+ (R02235, EC 1.5.1.3). Catalysed by dihydrofolate reductase: NJU99_12895.
  Folate => Tetrahydrofolate. Tetrahydrofolate + 2 NAD+ <=> Folate + 2 NADH + 2 H+ (R00937, EC 1.5.1.3). Catalysed by dihydrofolate reductase: NJU99_12895.
  Tetrahydrofolate <=> THF-L-glutamate. ATP + Tetrahydrofolate + L-Glutamate <=> ADP + Orthophosphate + THF-L-glutamate (R00942, EC 6.3.2.17). Catalysed by dihydrofolate synthase / folylpolyglutamate synthase: NJU99_02740.
  Folate => Tetrahydrofolate. Tetrahydrofolate + 2 NADP+ <=> Folate + 2 NADPH + 2 H+ (R00940, EC 1.5.1.3). Catalysed by dihydrofolate reductase: NJU99_12895.
  Dihydrofolate <=> Folate. Dihydrofolate + NADP+ <=> Folate + NADPH + H+ (R02236, EC 1.5.1.3). Catalysed by dihydrofolate reductase: NJU99_12895.
  4-Amino-5-hydroxymethyl-2-methylpyrimidine => 4-Amino-2-methyl-5-(phosphooxymethyl)pyrimidine. ATP + 4-Amino-5-hydroxymethyl-2-methylpyrimidine <=> ADP + 4-Amino-2-methyl-5-(phosphooxymethyl)pyrimidine (R03471, EC 2.7.1.49). Catalysed by hydroxymethylpyrimidine/phosphomethylpyrimidine kinase: thiD.
  Enzyme N6-(dihydrolipoyl)lysine <=> Enzyme N6-(lipoyl)lysine. Enzyme N6-(dihydrolipoyl)lysine + NAD+ <=> Enzyme N6-(lipoyl)lysine + NADH + H+ (R07618, EC 1.8.1.4). Catalysed by dihydrolipoyl dehydrogenase: lpdA (NJU99_11820).
  L-Methionine => S-Adenosyl-L-methionine. Orthophosphate + Diphosphate + S-Adenosyl-L-methionine <=> ATP + L-Methionine + H2O (R00177, EC 2.5.1.6). Catalysed by S-adenosylmethionine synthetase: metK (NJU99_03020).
  L-Cysteine => [Enzyme]-S-sulfanylcysteine. [Enzyme]-cysteine + L-Cysteine <=> [Enzyme]-S-sulfanylcysteine + L-Alanine (R07460, EC 2.8.1.7). Catalysed by cysteine desulfurase: NJU99_04110.
  Reduced FMN => Dimethylbenzimidazole. Reduced FMN + Oxygen <=> Dimethylbenzimidazole + D-Erythrose 4-phosphate + H2O (R09083, EC 1.13.11.79). Catalysed by 5,6-dimethylbenzimidazole synthase: bluB (NJU99_00455).
  7,8-Dihydrobiopterin => Tetrahydrobiopterin. Tetrahydrobiopterin + NADP+ <=> 7,8-Dihydrobiopterin + NADPH + H+ (R11765, EC 1.5.1.3). Catalysed by dihydrofolate reductase: NJU99_12895.
  THF-polyglutamate <=> THF-polyglutamate. ATP + THF-polyglutamate(n) + L-Glutamate <=> ADP + Orthophosphate + THF-polyglutamate(n+1) (R04241, EC 6.3.2.17). Catalysed by dihydrofolate synthase / folylpolyglutamate synthase: NJU99_02740.

Modules complete in this genome:
  Adenine ribonucleotide biosynthesis, IMP => ADP,ATP (M00049)
  Pyrimidine ribonucleotide biosynthesis, UMP => UDP/UTP,CDP/CTP (M00052)
  NAD biosynthesis, aspartate => quinolinate => NAD (M00115)
  Pantothenate biosynthesis, valine/L-aspartate => pantothenate (M00119)
  Coenzyme A biosynthesis, pantothenate => CoA (M00120)
  Heme biosynthesis, plants and bacteria, glutamate => heme (M00121)
  Biotin biosynthesis, pimeloyl-ACP/CoA => biotin (M00123)
  Molybdenum cofactor biosynthesis, GTP => molybdenum cofactor (M00880)
  Menaquinone biosynthesis, modified futalosine pathway (M00931)
